One subsystem of Shewanella_baltica_S32_bc27__testmultiplegenomes_RAST_fbamodel_SEED_model (TheMEMOLab/SalmonMicrobialGenomeAtlas_SMGA), a genome-scale metabolic model of Shewanella baltica: 3 reactions and 5 genes.
The model file names no subsystems; reactions are grouped by the subsystem or pathway that their identifiers have in BiGG, VMH, KEGG or MetaCyc, so a group may be only a fragment of its pathway.

1. 4-Carboxymuconolactone carboxy-lyase, EC 4.1.1.44
   H+ + 4-Carboxymuconolactone => CO2 + 3-oxoadipate-enol-lactone  (cytosol_0)
   Genes: Shewanella_baltica_S32_bc27__testmultiplegenomes.RAST.CDS.91 or Shewanella_baltica_S32_bc27__testmultiplegenomes.RAST.CDS.3810

2. 4-Carboxymethylbut-3-en-4-olide enol-lactonohydrolase, EC 3.1.1.24
   H2O + 3-oxoadipate-enol-lactone => H+ + 3-Oxoadipate  (cytosol_0)
   Genes: Shewanella_baltica_S32_bc27__testmultiplegenomes.RAST.CDS.2458

3. Succinyl-CoA:3-oxoadipate CoA-transferase, EC 2.8.3.6
   5 H+ + Succinyl-CoA + 3-Oxoadipate <=> Succinate + 3-Oxoadipyl-CoA  (cytosol_0)
   Genes: Shewanella_baltica_S32_bc27__testmultiplegenomes.RAST.CDS.3015 or Shewanella_baltica_S32_bc27__testmultiplegenomes.RAST.CDS.3014

Genes: Shewanella_baltica_S32_bc27__testmultiplegenomes.RAST.CDS.3015, Shewanella_baltica_S32_bc27__testmultiplegenomes.RAST.CDS.3014, Shewanella_baltica_S32_bc27__testmultiplegenomes.RAST.CDS.91, Shewanella_baltica_S32_bc27__testmultiplegenomes.RAST.CDS.3810, Shewanella_baltica_S32_bc27__testmultiplegenomes.RAST.CDS.2458

Subsystem: Benzoate degradation